One subsystem of Serratia_liquefaciens_S38_bc38__testmultiplegenomes_RAST_fbamodel_SEED_model (TheMEMOLab/SalmonMicrobialGenomeAtlas_SMGA), a genome-scale metabolic model of Serratia liquefaciens: 5 reactions and 7 genes.
The model file names no subsystems; reactions are grouped by the subsystem or pathway that their identifiers have in BiGG, VMH, KEGG or MetaCyc, so a group may be only a fragment of its pathway.

1. 1D myo Inositol 1 phosphate phosphohydrolase, EC 3.1.3.25
   H2O + Inositol 1-phosphate → Phosphate + L-Inositol  (cytosol_0)
   Genes: Serratia_liquefaciens_S38_bc38__testmultiplegenomes.RAST.CDS.4220 or Serratia_liquefaciens_S38_bc38__testmultiplegenomes.RAST.CDS.4833

2. ATP:5-dehydro-2-deoxy-D-gluconate 6-phosphotransferase, EC 2.7.1.92
   ATP + 5-Dehydro-2-deoxy-D-gluconate → ADP + H+ + DKHP  (cytosol_0)
   Genes: Serratia_liquefaciens_S38_bc38__testmultiplegenomes.RAST.CDS.3275

3. 5 Deoxy glucuranate isomerase, EC 5.3.1.-
   5-Deoxy glucuronic acid ⇌ DKH  (cytosol_0)
   Genes: Serratia_liquefaciens_S38_bc38__testmultiplegenomes.RAST.CDS.3273

4. 1D myo Inositol 4 phosphate phosphohydrolase, EC 3.1.3.25
   H2O + Inositol 4-phosphate → Phosphate + L-Inositol  (cytosol_0)
   Genes: Serratia_liquefaciens_S38_bc38__testmultiplegenomes.RAST.CDS.4220 or Serratia_liquefaciens_S38_bc38__testmultiplegenomes.RAST.CDS.4833

5. 2,4,6/3,5-Pentahydroxycyclohexanone hydro-lyase, EC 4.2.1.44
   2-Inosose → H2O + DKDI  (cytosol_0)
   Genes: Serratia_liquefaciens_S38_bc38__testmultiplegenomes.RAST.CDS.855 or Serratia_liquefaciens_S38_bc38__testmultiplegenomes.RAST.CDS.379 or Serratia_liquefaciens_S38_bc38__testmultiplegenomes.RAST.CDS.3279

Genes: Serratia_liquefaciens_S38_bc38__testmultiplegenomes.RAST.CDS.4220, Serratia_liquefaciens_S38_bc38__testmultiplegenomes.RAST.CDS.4833, Serratia_liquefaciens_S38_bc38__testmultiplegenomes.RAST.CDS.3275, Serratia_liquefaciens_S38_bc38__testmultiplegenomes.RAST.CDS.3273, Serratia_liquefaciens_S38_bc38__testmultiplegenomes.RAST.CDS.855, Serratia_liquefaciens_S38_bc38__testmultiplegenomes.RAST.CDS.379, Serratia_liquefaciens_S38_bc38__testmultiplegenomes.RAST.CDS.3279

Subsystem: Inositol phosphate metabolism